The Consensus Genome-Scale Metabolic Model of Yeast (hongzhonglu/digital_cell_course): Sphingolipid metabolism
Organism: Saccharomyces cerevisiae S288C
16 reactions and 7 genes.

reaction | equation | compartment | EC | gene rule | PMID
3-dehydrosphinganine reductase | 3-ketosphinganine + H+ + NADPH → NADP(+) + sphinganine | endoplasmic reticulum | 1.1.1.102 | TSC10 [YBR265W] | 18296751, 9804843
phytosphingosine synthesis | H+ + NADPH + oxygen + sphinganine → H2O + NADP(+) + phytosphingosine | endoplasmic reticulum | 1.-.-.- | SUR2 [YDR297W] | 18296751, 9368039
ceramide-1 hydroxylase (24C) | ceramide-1 (C24) + H+ + NADPH + oxygen → ceramide-2 (C24) + H2O + NADP(+) | endoplasmic reticulum | 1.-.-.- | SUR2 [YDR297W] | 18296751, 9368039
ceramide-3 synthase (24C) | ceramide-2 (C24) + H+ + NADPH + oxygen → ceramide-3 (C24) + H2O + NADP(+) | endoplasmic reticulum | 1.-.-.- | SCS7 [YMR272C] | 18296751, 9368039
ceramide-4 synthase (24C) | ceramide-3 (C24) + H+ + NADPH + oxygen → ceramide-4 (C24) + H2O + NADP(+) | endoplasmic reticulum | 1.-.-.- | SCS7 [YMR272C] | 18296751, 9368039
ceramide-1 hydroxylase (24C) | ceramide-1 (C24) + H+ + NADPH + oxygen → ceramide-2' (C24) + H2O + NADP(+) | endoplasmic reticulum | 1.-.-.- | SCS7 [YMR272C] | 18296751, 9368039
ceramide-1 hydroxylase (26C) | ceramide-1 (C26) + H+ + NADPH + oxygen → ceramide-2 (C26) + H2O + NADP(+) | endoplasmic reticulum | 1.-.-.- | SUR2 [YDR297W] | 18296751, 9368039
ceramide-3 synthase (26C) | ceramide-2 (C26) + H+ + NADPH + oxygen → ceramide-3 (C26) + H2O + NADP(+) | endoplasmic reticulum | 1.-.-.- | SCS7 [YMR272C] | 18296751, 9368039
ceramide-4 synthase (26C) | ceramide-3 (C26) + H+ + NADPH + oxygen → ceramide-4 (C26) + H2O + NADP(+) | endoplasmic reticulum | 1.-.-.- | SCS7 [YMR272C] | 18296751, 9368039
ceramide-1 hydroxylase (26C) | ceramide-1 (C26) + H+ + NADPH + oxygen → ceramide-2' (C26) + H2O + NADP(+) | endoplasmic reticulum | 1.-.-.- | SCS7 [YMR272C] | 18296751, 9368039
Phytosphingosine phosphate lyase | phytosphingosine 1-phosphate → 2-hydroxyhexadecanal + O-phosphoethanolamine | endoplasmic reticulum | 4.1.2.27 | DPL1 [YDR294C] | 18296751, 9334171
sphinganine phosphate lyase | sphinganine 1-phosphate → hexadecanal + O-phosphoethanolamine | endoplasmic reticulum | 4.1.2.27 | DPL1 [YDR294C] | 18296751, 9334171
sphingoid base-phosphate phosphatase (phytosphingosine 1-phosphate) | H2O + phytosphingosine 1-phosphate → phosphate + phytosphingosine | endoplasmic reticulum | 3.1.3.- | LCB3 [YJL134W] or YSR3 [YKR053C] | 18296751, 9353337, 9419344
sphingoid base-phosphate phosphatase (sphinganine 1-phosphatase) | H2O + sphinganine 1-phosphate → phosphate + sphinganine | endoplasmic reticulum | 3.1.3.- | LCB3 [YJL134W] or YSR3 [YKR053C] | 18296751, 9353337, 9419344
2-Propyn-1-al:NAD+ oxidoreductase | H2O + NAD + 2-Propynal ⇌ 2 H+ + NADH + Propynoate | cytoplasm | 1.2.1.3 | HFD1 [YMR110C] | -
3alpha,7alpha-Dihydroxy-5beta-cholestan-26-al:NAD+ oxidoreductase | H2O + NAD + 3alpha,7alpha-Dihydroxy-5beta-cholestan-26-al ⇌ 2 H+ + NADH + 3alpha,7alpha-Dihydroxy-5beta-cholestanate | cytoplasm | 1.2.1.3 | HFD1 [YMR110C] | -